1249652.3 (emmamglass/Bacterial_Pathogens_GENRE_Database): Inositol phosphate metabolism
Organism: Ehrlichia chaffeensis str. Jax
3 reactions and 1 gene.
The model file names no subsystems; reactions are grouped by the subsystem or pathway that their identifiers have in BiGG, VMH, KEGG or MetaCyc, so a group may be only a fragment of its pathway.
Identifiers like echa:ECHHL_0686 are KEGG genes, often of other species, which seem to stand in for this genome's matching genes.

1. 1D-myo-Inositol 1-phosphate phosphohydrolase, EC 3.1.3.25
   Inositol 1-phosphate + H2O -> L-Inositol + Phosphate  (cytosol)
   Genes: echa:ECHHL_0686

2. CDPdiacylglycerol:myo-inositol 3-phosphatidyltransferase, EC 2.7.8.11
   L-Inositol + CDP-diacylglycerol <-> 1-Phosphatidyl-myo-inositol + CMP + H+  (cytosol)

3. 1D-myo-Inositol 4-phosphate phosphohydrolase, EC 3.1.3.25
   Inositol 4-phosphate + H2O -> Phosphate + L-Inositol  (cytosol)
   Genes: echa:ECHHL_0686